model_saz_final (SophiaSantos/DesignOptimizationMicrobialCommunities), a genome-scale metabolic model of an organism or community that the file does not name: subsystems with one or two reactions

Non enzymatic
- L-Glutamate 5-semialdehyde ⇌ (S)-1-Pyrroline-5-carboxylate + H2O in the cytoplasmic. L-Glutamate 5-semialdehyde <=> (S)-1-Pyrroline-5-carboxylate + H2O, no gene assigned.
- Sulfite + Sulfur → Thiosulfate + H+ in the cytoplasmic. Sulfite + Sulfur => Thiosulfate + H+, no gene assigned.

Propanoate metabolism
- ATP + HCO3- + Acetyl-CoA + H+ → ADP + Orthophosphate + Malonyl-CoA in the cytoplasmic. ATP + Acetyl-CoA + HCO3- => ADP + Orthophosphate + Malonyl-CoA (EC 6.4.1.2), encoded by SULAZ_1496 or accC_2 or accC_1.
- Succinate + CoA + ATP ⇌ Succinyl-CoA + ADP + Orthophosphate in the cytoplasmic. ATP + Succinate + CoA <=> ADP + Orthophosphate + Succinyl-CoA (EC 6.2.1.5), encoded by sucD and sucC.

beta-Alanine metabolism
- L-Aspartate → beta-Alanine + CO2 in the cytoplasmic. L-Aspartate => beta-Alanine + CO2 (EC 4.1.1.15, 4.1.1.11), encoded by panD.
- beta-Alanine + (R)-Pantoate + ATP → Diphosphate + Pantothenate + AMP in the cytoplasmic. ATP + (R)-Pantoate + beta-Alanine => AMP + Diphosphate + Pantothenate (EC 6.3.2.1), encoded by panC.

Biosynthesis of unsaturated fatty acids
- Octadecanoyl-[acyl-carrier protein] + 2 Reduced ferredoxin → Oleoyl-[acyl-carrier protein] + 2 Oxidized ferredoxin + 2 H+ in the cytoplasmic. Octadecanoyl-[acyl-carrier protein] + 2 Reduced ferredoxin => Oleoyl-[acyl-carrier protein] + 2 Oxidized ferredoxin + 2 H+ (EC 1.14.19.2), no gene assigned.

Phenylalanine metabolism
- Phenylpyruvate + L-Glutamate ⇌ L-Phenylalanine + 2-Oxoglutarate in the cytoplasmic. Phenylpyruvate + L-Glutamate <=> L-Phenylalanine + 2-Oxoglutarate (EC 2.6.1.57, 2.6.1.5, 2.6.1.1, 2.6.1.9), encoded by SULAZ_0302 or hisC.

Fatty acid degradation
- CoA + Hexadecanoic acid + ATP → Diphosphate + Palmitoyl-CoA + AMP in the cytoplasmic. ATP + Hexadecanoic acid + CoA => AMP + Palmitoyl-CoA + Diphosphate (EC 6.2.1.3), encoded by SULAZ_0882.

Prodigiosin biosynthesis
- Dodecanoyl-[acyl-carrier protein] + H2O ⇌ Dodecanoic acid + Acyl-carrier protein in the cytoplasmic. Dodecanoyl-[acyl-carrier protein] + H2O <=> Acyl-carrier protein + Dodecanoic acid (EC 3.1.2.21, 3.1.2.14), no gene assigned.

Pentose and glucuronate interconversions
- D-Glucose 1-phosphate + UTP → Diphosphate + UDP-glucose in the cytoplasmic. UTP + D-Glucose 1-phosphate => Diphosphate + UDP-glucose (EC 2.7.7.9, 2.7.7.64), encoded by galU.
- D-Xylulose 5-phosphate ⇌ D-Ribulose 5-phosphate in the cytoplasmic. D-Xylulose 5-phosphate <=> D-Ribulose 5-phosphate (EC 5.1.3.1), encoded by WP_049751978.

D-Alanine metabolism
- L-Alanine ⇌ D-Alanine in the cytoplasmic. L-Alanine <=> D-Alanine (EC 5.1.1.1), encoded by alr.
- 2 D-Alanine + ATP ⇌ ADP + Orthophosphate + D-Alanyl-D-alanine in the cytoplasmic. ATP + 2 D-Alanine <=> ADP + Orthophosphate + D-Alanyl-D-alanine (EC 6.3.2.4), encoded by ddl.

Butanoate metabolism
- CO2 + 2 Reduced ferredoxin + Acetyl-CoA + 2 H+ ⇌ CoA + 2 Oxidized ferredoxin + Pyruvate in the cytoplasmic. 2 Reduced ferredoxin + Acetyl-CoA + CO2 + 2 H+ <=> 2 Oxidized ferredoxin + Pyruvate + CoA (EC 1.2.7.11, 1.2.7.1), encoded by (SULAZ_0657 and SULAZ_0656 and SULAZ_0645 and SULAZ_0642) or (WP_041675799 and SULAZ_0657 and SULAZ_0643 and SULAZ_0655) or (SULAZ_0657 and SULAZ_0643 and SULAZ_0645 and SULAZ_0642) or (SULAZ_0643 and SULAZ_0645 and SULAZ_0644 and SULAZ_0642) or (WP_041675799 and SULAZ_0657 and SULAZ_0656 and SULAZ_0655) or (SULAZ_0656 and SULAZ_0645 and SULAZ_0644 and SULAZ_0642) or (WP_041675799 and SULAZ_0657 and SULAZ_0643 and SULAZ_0642) or (SULAZ_0643 and SULAZ_0645 and SULAZ_0655 and SULAZ_0644) or (SULAZ_0656 and SULAZ_0645 and SULAZ_0655 and SULAZ_0644) or (WP_041675799 and SULAZ_0643 and SULAZ_0644 and SULAZ_0642) or (WP_041675799 and SULAZ_0657 and SULAZ_0656 and SULAZ_0642) or (SULAZ_0657 and SULAZ_0656 and SULAZ_0645 and SULAZ_0655) or (WP_041675799 and SULAZ_0656 and SULAZ_0644 and SULAZ_0642) or (WP_041675799 and SULAZ_0656 and SULAZ_0655 and SULAZ_0644) or (SULAZ_0657 and SULAZ_0643 and SULAZ_0645 and SULAZ_0655) or (WP_041675799 and SULAZ_0643 and SULAZ_0655 and SULAZ_0644).
- 2 Pyruvate → (S)-2-Acetolactate + CO2 in the cytoplasmic. 2 Pyruvate => (S)-2-Acetolactate + CO2 (EC 2.2.1.6), encoded by ilvB and ilvN.

Novobiocin biosynthesis
- NAD+ + Prephenate → 3-(4-Hydroxyphenyl)pyruvate + CO2 + NADH + H+ in the cytoplasmic. Prephenate + NAD+ => 3-(4-Hydroxyphenyl)pyruvate + CO2 + NADH + H+ (EC 3.1.2.6), encoded by SULAZ_0159.
- 3-(4-Hydroxyphenyl)pyruvate + L-Glutamate ⇌ 2-Oxoglutarate + L-Tyrosine in the cytoplasmic. 3-(4-Hydroxyphenyl)pyruvate + L-Glutamate <=> L-Tyrosine + 2-Oxoglutarate (EC 2.6.1.57, 2.6.1.5, 2.6.1.1, 2.6.1.9), encoded by SULAZ_0302 or hisC.

Biosynthesis of secondary metabolites - other antibiotics
- L-Serine + Acetyl-CoA → O-Acetyl-L-serine + CoA in the cytoplasmic. L-Serine + Acetyl-CoA => O-Acetyl-L-serine + CoA (EC 2.3.1.30), no gene assigned.

Tyrosine metabolism
- 3-(4-Hydroxyphenyl)pyruvate + L-Glutamate ⇌ 2-Oxoglutarate + L-Tyrosine in the cytoplasmic. 3-(4-Hydroxyphenyl)pyruvate + L-Glutamate <=> L-Tyrosine + 2-Oxoglutarate (EC 2.6.1.57, 2.6.1.5, 2.6.1.1, 2.6.1.9), encoded by SULAZ_0302 or hisC.

Ubiquinone and other terpenoid-quinone biosynthesis
- 3-(4-Hydroxyphenyl)pyruvate + L-Glutamate ⇌ 2-Oxoglutarate + L-Tyrosine in the cytoplasmic. 3-(4-Hydroxyphenyl)pyruvate + L-Glutamate <=> L-Tyrosine + 2-Oxoglutarate (EC 2.6.1.57, 2.6.1.5, 2.6.1.1, 2.6.1.9), encoded by SULAZ_0302 or hisC.